Organism: Homo sapiens
Category: Metabolic

## Description
A triglyceride (TG, triacylglycerol, TAG, or triacylglyceride) is an ester derived from glycerol and three fatty acids. Triglycerides are the main constituents of body fat in humans and other animals, as well as vegetable fat. They are also present in the blood to enable the bidirectional transference of adipose fat and blood glucose from the liver, and are a major component of human skin oils. (Wikipedia) De novo biosynthesis of triglycerides is also known as the phosphatidic acid pathway, and it is mainly associated with the liver and adipose tissue. All membrane-localized enzymes are coloured dark green in the image. First, dihydroxyacetone phosphate (or glycerone phosphate) from glycolysis is used by the cytosolic enzyme glycerol-3-phosphate dehydrogenase [NAD(+)] to synthesize sn-glycerol 3-phosphate. Second, the mitochondrial outer membrane enzyme glycerol-3-phosphate acyltransferase esterifies an acyl-group to the sn-1 position of sn-glycerol 3-phosphate to form 1-acyl-sn-glycerol 3-phosphate (lysophosphatidic acid or LPA). The next three steps are localized to the endoplasmic reticulum membrane. The enzyme 1-acyl-sn-glycerol-3-phosphate acyltransferase converts LPA into phosphatidic acid (1,2-diacyl-sn-glycerol 3-phosphate) by esterifying an acyl-group to the sn-2 position of the glycerol backbone. Next, magnesium-dependent phosphatidate phosphatase catalyzes the conversion of phosphatidic acid into diacylglycerol. Last, the enzyme diacylglycerol O-acyltransferase synthesizes triacylglycerol from diacylglycerol and a fatty acyl-CoA.

## Reactions
1. NADH + Dihydroxyacetone phosphate + Hydrogen Ion => NAD + Glycerol 3-phosphate; catalysed by Glycerol-3-phosphate dehydrogenase [NAD(+)], cytoplasmic (GPD1)
2. Anteisoheneicosanoyl-CoA + Glycerol 3-phosphate => Coenzyme A + LPA(a-21:0/0:0); catalysed by Glycerol-3-phosphate acyltransferase 1, mitochondrial (GPAM)
3. Anteisopentacosanoyl-CoA + LPA(a-21:0/0:0) => Coenzyme A + PA(a-21:0/a-25:0); catalysed by 1-acyl-sn-glycerol-3-phosphate acyltransferase alpha (AGPAT1)
4. Water + PA(a-21:0/a-25:0) => DG(a-21:0/a-25:0/0:0) + Phosphate; catalysed by Phosphatidate phosphatase LPIN1 (LPIN1)
5. DG(a-21:0/a-25:0/0:0) + Isodocosanoyl-CoA => Coenzyme A + TG(a-21:0/a-25:0/i-22:0); catalysed by Diacylglycerol O-acyltransferase 1 (DGAT1)

## Linked pathways
Glycolysis via Dihydroxyacetone phosphate

## Proteins
Glycerol-3-phosphate acyltransferase 1, mitochondrial (GPAM, Q9HCL2); Glycerol-3-phosphate dehydrogenase [NAD(+)], cytoplasmic (GPD1, P21695); 1-acyl-sn-glycerol-3-phosphate acyltransferase alpha (AGPAT1, Q99943); Diacylglycerol O-acyltransferase 1 (DGAT1, O75907); Phosphatidate phosphatase LPIN1 (LPIN1, Q14693)

## Metabolites
Anteisoheneicosanoyl-CoA; Anteisopentacosanoyl-CoA; Coenzyme A; DG(a-21:0/a-25:0/0:0); Dihydroxyacetone phosphate; Glycerol 3-phosphate; Hydrogen Ion; Isodocosanoyl-CoA; LPA(a-21:0/0:0); NAD; NADH; PA(a-21:0/a-25:0); Phosphate; TG(a-21:0/a-25:0/i-22:0); Water

## References
PMID 18238778, PMID 21873652, PMID 16214399, PMID 8944226, PMID 24549054, PMID 7772607, PMID 14702039, PMID 17974005

Pathway: De Novo Triacylglycerol Biosynthesis TG(a-21:0/a-25:0/i-22:0) (SMP0038385, PW039289)